One subsystem of AGORA2 Shigella dysenteriae 1617, a genome-scale metabolic model of Shigella dysenteriae 1617, version 2.01: 1049 reactions (part 1 of 6).

reaction | equation | compartment | EC | gene rule | PMID
1-hydroxy S-ibuprofen-glucuronide diffusion extracellular to periplasm | 1-hydroxy S-ibuprofen-glucuronide [extracellular space] <=> 1-hydroxy S-ibuprofen-glucuronide [periplasm] | several | - | - | -
Glucuronate transport in via proton symport (in),1-hydroxy S-ibuprofen-glucuronide, periplasmatic | 1-hydroxy S-ibuprofen-glucuronide [periplasm] + proton [periplasm] => 1-hydroxy S-ibuprofen-glucuronide [cytosol] + proton [cytosol] | several | - | - | -
beta-glucuronidase reaction product export,1-hydroxy S-ibuprofen, periplasmatic | 1-hydroxy S-ibuprofen [cytosol] => 1-hydroxy S-ibuprofen [periplasm] | several | - | - | -
1-hydroxy S-ibuprofen diffusion extracellular to periplasm | 1-hydroxy S-ibuprofen [extracellular space] <=> 1-hydroxy S-ibuprofen [periplasm] | several | - | - | -
1-OH-midazolam-glucuronide diffusion extracellular to periplasm | 1-OH-midazolam-glucuronide [extracellular space] <=> 1-OH-midazolam-glucuronide [periplasm] | several | - | - | -
Glucuronate transport in via proton symport 1-OH-midazolam-glucuronide, periplasmatic | 1-OH-midazolam-glucuronide [periplasm] + proton [periplasm] => 1-OH-midazolam-glucuronide [cytosol] + proton [cytosol] | several | - | - | -
beta-glucuronidase reaction product export 1-OH-midazolam, periplasmatic | 1-OH-midazolam [cytosol] => 1-OH-midazolam [periplasm] | several | - | - | -
1-OH-midazolam diffusion extracellular to periplasm | 1-OH-midazolam [extracellular space] <=> 1-OH-midazolam [periplasm] | several | - | - | -
2-Dehydro-3-deoxy-D-gluconate diffusion extracellular to periplasm | 2-Dehydro-3-deoxy-D-gluconate [extracellular space] <=> 2-Dehydro-3-deoxy-D-gluconate [periplasm] | several | - | - | -
2-dehydro-3-deoxy-D-gluconate transport via proton symport, reversible, periplasmatic | 2-Dehydro-3-deoxy-D-gluconate [periplasm] + proton [periplasm] <=> 2-Dehydro-3-deoxy-D-gluconate [cytosol] + proton [cytosol] | several | - | - | -
2-Demethylmenaquinone 8 diffusion extracellular to periplasm | 2-Demethylmenaquinone 8 [extracellular space] <=> 2-Demethylmenaquinone 8 [periplasm] | several | - | - | -
2-Demethylmenaquinone 8 uptake via ABC transporter, periplasmatic | 2-Demethylmenaquinone 8 [periplasm] + ATP [cytosol] + Water [cytosol] => 2-Demethylmenaquinone 8 [cytosol] + ADP [cytosol] + proton [cytosol] + hydrogenphosphate [cytosol] | several | - | - | -
2-hydroxy-atorvastatin-acyl-glucuronide diffusion extracellular to periplasm | 2-hydroxy-atorvastatin-acyl-glucuronide [extracellular space] <=> 2-hydroxy-atorvastatin-acyl-glucuronide [periplasm] | several | - | - | -
Glucuronate transport in via proton symport 2-hydroxy-atorvastatin-acyl-glucuronide, periplasmatic | 2-hydroxy-atorvastatin-acyl-glucuronide [periplasm] + proton [periplasm] => 2-hydroxy-atorvastatin-acyl-glucuronide [cytosol] + proton [cytosol] | several | - | - | -
beta-glucuronidase reaction product export 2-hydroxy-atorvastatin-acid / ortho-hydroxy-atorvastatin acid, periplasmatic | 2-hydroxy-atorvastatin-acid / ortho-hydroxy-atorvastatin acid [cytosol] => 2-hydroxy-atorvastatin-acid / ortho-hydroxy-atorvastatin acid [periplasm] | several | - | - | -
2-hydroxy-atorvastatin-acid / ortho-hydroxy-atorvastatin acid diffusion extracellular to periplasm | 2-hydroxy-atorvastatin-acid / ortho-hydroxy-atorvastatin acid [extracellular space] <=> 2-hydroxy-atorvastatin-acid / ortho-hydroxy-atorvastatin acid [periplasm] | several | - | - | -
2-hydroxy-atorvastatin-lactone-glucuronide diffusion extracellular to periplasm | 2-hydroxy-atorvastatin-lactone-glucuronide [extracellular space] <=> 2-hydroxy-atorvastatin-lactone-glucuronide [periplasm] | several | - | - | -
Glucuronate transport in via proton symport 2-hydroxy-atorvastatin-lactone-glucuronide, periplasmatic | 2-hydroxy-atorvastatin-lactone-glucuronide [periplasm] + proton [periplasm] => 2-hydroxy-atorvastatin-lactone-glucuronide [cytosol] + proton [cytosol] | several | - | - | -
beta-glucuronidase reaction product export 2-hydroxy-atorvastatin-lactone / ortho-hydroxy-atorvastatin lactone, periplasmatic | 2-hydroxy-atorvastatin-lactone / ortho-hydroxy-atorvastatin lactone [cytosol] => 2-hydroxy-atorvastatin-lactone / ortho-hydroxy-atorvastatin lactone [periplasm] | several | - | - | -
2-hydroxy-atorvastatin-lactone / ortho-hydroxy-atorvastatin lactone diffusion extracellular to periplasm | 2-hydroxy-atorvastatin-lactone / ortho-hydroxy-atorvastatin lactone [extracellular space] <=> 2-hydroxy-atorvastatin-lactone / ortho-hydroxy-atorvastatin lactone [periplasm] | several | - | - | -
2-hydroxy S-ibuprofen-glucuronide diffusion extracellular to periplasm | 2-hydroxy S-ibuprofen-glucuronide [extracellular space] <=> 2-hydroxy S-ibuprofen-glucuronide [periplasm] | several | - | - | -
Glucuronate transport in via proton symport (in),2-hydroxy S-ibuprofen-glucuronide, periplasmatic | 2-hydroxy S-ibuprofen-glucuronide [periplasm] + proton [periplasm] => 2-hydroxy S-ibuprofen-glucuronide [cytosol] + proton [cytosol] | several | - | - | -
beta-glucuronidase reaction product export,2-hydroxy-S-ibuprofen, periplasmatic | 2-hydroxy-S-ibuprofen [cytosol] => 2-hydroxy-S-ibuprofen [periplasm] | several | - | - | -
2-hydroxy-S-ibuprofen diffusion extracellular to periplasm | 2-hydroxy-S-ibuprofen [extracellular space] <=> 2-hydroxy-S-ibuprofen [periplasm] | several | - | - | -
2-Hydroxy Carbamazepine Glucuronide diffusion extracellular to periplasm | 2-Hydroxy Carbamazepine Glucuronide [extracellular space] <=> 2-Hydroxy Carbamazepine Glucuronide [periplasm] | several | - | - | -
Glucuronate transport in via proton symport 2-Hydroxy Carbamazepine Glucuronide, periplasmatic | 2-Hydroxy Carbamazepine Glucuronide [periplasm] + proton [periplasm] => 2-Hydroxy Carbamazepine Glucuronide [cytosol] + proton [cytosol] | several | - | - | -
beta-glucuronidase reaction product export 2-Hydroxycarbamazepine, periplasmatic | 2-Hydroxycarbamazepine [cytosol] => 2-Hydroxycarbamazepine [periplasm] | several | - | - | -
2-Hydroxycarbamazepine diffusion extracellular to periplasm | 2-Hydroxycarbamazepine [extracellular space] <=> 2-Hydroxycarbamazepine [periplasm] | several | - | - | -
2-Hydroxymetronidazole Glucuronide diffusion extracellular to periplasm | 2-Hydroxymetronidazole Glucuronide [extracellular space] <=> 2-Hydroxymetronidazole Glucuronide [periplasm] | several | - | - | -
Glucuronate transport in via proton symport 2-Hydroxymetronidazole Glucuronide, periplasmatic | 2-Hydroxymetronidazole Glucuronide [periplasm] + proton [periplasm] => 2-Hydroxymetronidazole Glucuronide [cytosol] + proton [cytosol] | several | - | - | -
beta-glucuronidase reaction product export 2-Hydroxymetronidazole, periplasmatic | 2-Hydroxymetronidazole [cytosol] => 2-Hydroxymetronidazole [periplasm] | several | - | - | -
2-Hydroxymetronidazole diffusion extracellular to periplasm | 2-Hydroxymetronidazole [extracellular space] <=> 2-Hydroxymetronidazole [periplasm] | several | - | - | -
L-dopa diffusion extracellular to periplasm | L-dopa [extracellular space] <=> L-dopa [periplasm] | several | - | - | -
L-Dopa/Dopamine antiport, periplasmatic | L-dopa [periplasm] + Dopamine [cytosol] <=> L-dopa [cytosol] + Dopamine [periplasm] | several | - | - | -
Dopamine diffusion extracellular to periplasm | Dopamine [extracellular space] <=> Dopamine [periplasm] | several | - | - | -
3-hydroxy S-ibuprofen-glucuronide diffusion extracellular to periplasm | 3-hydroxy S-ibuprofen-glucuronide [extracellular space] <=> 3-hydroxy S-ibuprofen-glucuronide [periplasm] | several | - | - | -
Glucuronate transport in via proton symport (in),3-hydroxy S-ibuprofen-glucuronide, periplasmatic | 3-hydroxy S-ibuprofen-glucuronide [periplasm] + proton [periplasm] => 3-hydroxy S-ibuprofen-glucuronide [cytosol] + proton [cytosol] | several | - | - | -
beta-glucuronidase reaction product export,3-hydroxy S-ibuprofen, periplasmatic | 3-hydroxy S-ibuprofen [cytosol] => 3-hydroxy S-ibuprofen [periplasm] | several | - | - | -
3-hydroxy S-ibuprofen diffusion extracellular to periplasm | 3-hydroxy S-ibuprofen [extracellular space] <=> 3-hydroxy S-ibuprofen [periplasm] | several | - | - | -
beta-glucuronidase reaction product export 3-methoxy-acetaminophen, periplasmatic | 3-methoxy-acetaminophen [cytosol] => 3-methoxy-acetaminophen [periplasm] | several | - | - | -
3-methoxy-acetaminophen diffusion extracellular to periplasm | 3-methoxy-acetaminophen [extracellular space] <=> 3-methoxy-acetaminophen [periplasm] | several | - | - | -
3-Hydroxy Carbamazepine Glucuronide diffusion extracellular to periplasm | 3-Hydroxy Carbamazepine Glucuronide [extracellular space] <=> 3-Hydroxy Carbamazepine Glucuronide [periplasm] | several | - | - | -
Glucuronate transport in via proton symport 3-Hydroxy Carbamazepine Glucuronide, periplasmatic | 3-Hydroxy Carbamazepine Glucuronide [periplasm] + proton [periplasm] => 3-Hydroxy Carbamazepine Glucuronide [cytosol] + proton [cytosol] | several | - | - | -
beta-glucuronidase reaction product export 3-Hydroxycarbamazepine, periplasmatic | 3-Hydroxycarbamazepine [cytosol] => 3-Hydroxycarbamazepine [periplasm] | several | - | - | -
3-Hydroxycarbamazepine diffusion extracellular to periplasm | 3-Hydroxycarbamazepine [extracellular space] <=> 3-Hydroxycarbamazepine [periplasm] | several | - | - | -
3-Hydroxydesloratadine Glucuronide diffusion extracellular to periplasm | 3-Hydroxydesloratadine Glucuronide [extracellular space] <=> 3-Hydroxydesloratadine Glucuronide [periplasm] | several | - | - | -
Glucuronate transport in via proton symport 3-Hydroxydesloratadine Glucuronide, periplasmatic | 3-Hydroxydesloratadine Glucuronide [periplasm] + proton [periplasm] => 3-Hydroxydesloratadine Glucuronide [cytosol] + proton [cytosol] | several | - | - | -
beta-glucuronidase reaction product export 3-Hydroxydesloratadine, periplasmatic | 3-Hydroxydesloratadine [cytosol] => 3-Hydroxydesloratadine [periplasm] | several | - | - | -
3-Hydroxydesloratadine diffusion extracellular to periplasm | 3-Hydroxydesloratadine [extracellular space] <=> 3-Hydroxydesloratadine [periplasm] | several | - | - | -
3-Hydroxy N-Desethylamiodarone Glucuronide (3-Hydroxy_MDEA_Glc) (M15) diffusion extracellular to periplasm | 3-Hydroxy N-Desethylamiodarone Glucuronide (3-Hydroxy_MDEA_Glc) (M15) [extracellular space] <=> 3-Hydroxy N-Desethylamiodarone Glucuronide (3-Hydroxy_MDEA_Glc) (M15) [periplasm] | several | - | - | -
Glucuronate transport in via proton symport 3-Hydroxy N-Desethylamiodarone Glucuronide (3-Hydroxy_MDEA_Glc) (M15), periplasmatic | 3-Hydroxy N-Desethylamiodarone Glucuronide (3-Hydroxy_MDEA_Glc) (M15) [periplasm] + proton [periplasm] => 3-Hydroxy N-Desethylamiodarone Glucuronide (3-Hydroxy_MDEA_Glc) (M15) [cytosol] + proton [cytosol] | several | - | - | -
beta-glucuronidase reaction product export 3-Hydroxy N-Desethylamiodarone (3-Hydroxy_MDEA) (M8), periplasmatic | 3-Hydroxy N-Desethylamiodarone (3-Hydroxy_MDEA) (M8) [cytosol] => 3-Hydroxy N-Desethylamiodarone (3-Hydroxy_MDEA) (M8) [periplasm] | several | - | - | -
3-Hydroxy N-Desethylamiodarone (3-Hydroxy_MDEA) (M8) diffusion extracellular to periplasm | 3-Hydroxy N-Desethylamiodarone (3-Hydroxy_MDEA) (M8) [extracellular space] <=> 3-Hydroxy N-Desethylamiodarone (3-Hydroxy_MDEA) (M8) [periplasm] | several | - | - | -
3-Hydroxymorphinan O-Glucuronide diffusion extracellular to periplasm | 3-Hydroxymorphinan O-Glucuronide [extracellular space] <=> 3-Hydroxymorphinan O-Glucuronide [periplasm] | several | - | - | -
Glucuronate transport in via proton symport 3-Hydroxymorphinan O-Glucuronide, periplasmatic | 3-Hydroxymorphinan O-Glucuronide [periplasm] + proton [periplasm] => 3-Hydroxymorphinan O-Glucuronide [cytosol] + proton [cytosol] | several | - | - | -
beta-glucuronidase reaction product export 3-Hydroxymorphinan, periplasmatic | 3-Hydroxymorphinan [cytosol] => 3-Hydroxymorphinan [periplasm] | several | - | - | -
3-Hydroxymorphinan diffusion extracellular to periplasm | 3-Hydroxymorphinan [extracellular space] <=> 3-Hydroxymorphinan [periplasm] | several | - | - | -
4-Aminobutanoate diffusion extracellular to periplasm | 4-Aminobutanoate [extracellular space] <=> 4-Aminobutanoate [periplasm] | several | - | - | -
4-aminobutyrate reversible transport in via proton symport, irreversible, periplasmatic | 4-Aminobutanoate [periplasm] + proton [periplasm] => 4-Aminobutanoate [cytosol] + proton [cytosol] | several | - | - | -
4-aminobutyrate/glutamate antiport, periplasmatic | 4-Aminobutanoate [cytosol] + L-glutamate [periplasm] <=> 4-Aminobutanoate [periplasm] + L-glutamate [cytosol] | several | - | - | -
Na+/glutamate symport (reversible), periplasmatic | L-glutamate [periplasm] + Sodium [periplasm] <=> L-glutamate [cytosol] + Sodium [cytosol] | several | - | - | -
4-Dehydroxytempol 1-O-Glucuronide diffusion extracellular to periplasm | 4-Dehydroxytempol 1-O-Glucuronide [extracellular space] <=> 4-Dehydroxytempol 1-O-Glucuronide [periplasm] | several | - | - | -
Glucuronate transport in via proton symport 4-Dehydroxytempol 1-O-Glucuronide, periplasmatic | 4-Dehydroxytempol 1-O-Glucuronide [periplasm] + proton [periplasm] => 4-Dehydroxytempol 1-O-Glucuronide [cytosol] + proton [cytosol] | several | - | - | -
beta-glucuronidase reaction product export 4-Dehydroxytempol, periplasmatic | 4-Dehydroxytempol [cytosol] => 4-Dehydroxytempol [periplasm] | several | - | - | -
4-Dehydroxytempol diffusion extracellular to periplasm | 4-Dehydroxytempol [extracellular space] <=> 4-Dehydroxytempol [periplasm] | several | - | - | -
4-OH-midazolam-glucuronide diffusion extracellular to periplasm | 4-OH-midazolam-glucuronide [extracellular space] <=> 4-OH-midazolam-glucuronide [periplasm] | several | - | - | -
Glucuronate transport in via proton symport 4-OH-midazolam-glucuronide, periplasmatic | 4-OH-midazolam-glucuronide [periplasm] + proton [periplasm] => 4-OH-midazolam-glucuronide [cytosol] + proton [cytosol] | several | - | - | -
beta-glucuronidase reaction product export 4-OH-midazolam, periplasmatic | 4-OH-midazolam [cytosol] => 4-OH-midazolam [periplasm] | several | - | - | -
4-OH-midazolam diffusion extracellular to periplasm | 4-OH-midazolam [extracellular space] <=> 4-OH-midazolam [periplasm] | several | - | - | -
4-Hydroxydiclofenac Glucuronide diffusion extracellular to periplasm | 4-Hydroxydiclofenac Glucuronide [extracellular space] <=> 4-Hydroxydiclofenac Glucuronide [periplasm] | several | - | - | -
Glucuronate transport in via proton symport 4-Hydroxydiclofenac Glucuronide, periplasmatic | 4-Hydroxydiclofenac Glucuronide [periplasm] + proton [periplasm] => 4-Hydroxydiclofenac Glucuronide [cytosol] + proton [cytosol] | several | - | - | -
beta-glucuronidase reaction product export 4-Hydroxydiclofenac, periplasmatic | 4-Hydroxydiclofenac [cytosol] => 4-Hydroxydiclofenac [periplasm] | several | - | - | -
4-Hydroxydiclofenac diffusion extracellular to periplasm | 4-Hydroxydiclofenac [extracellular space] <=> 4-Hydroxydiclofenac [periplasm] | several | - | - | -
4-Hydroxybenzyl Ketoprofen Glucuronide diffusion extracellular to periplasm | 4-Hydroxybenzyl Ketoprofen Glucuronide [extracellular space] <=> 4-Hydroxybenzyl Ketoprofen Glucuronide [periplasm] | several | - | - | -
Glucuronate transport in via proton symport 4-Hydroxybenzyl Ketoprofen Glucuronide, periplasmatic | 4-Hydroxybenzyl Ketoprofen Glucuronide [periplasm] + proton [periplasm] => 4-Hydroxybenzyl Ketoprofen Glucuronide [cytosol] + proton [cytosol] | several | - | - | -
beta-glucuronidase reaction product export 4-Hydroxybenzyl Ketoprofen, periplasmatic | 4-Hydroxybenzyl Ketoprofen [cytosol] => 4-Hydroxybenzyl Ketoprofen [periplasm] | several | - | - | -
4-Hydroxybenzyl Ketoprofen diffusion extracellular to periplasm | 4-Hydroxybenzyl Ketoprofen [extracellular space] <=> 4-Hydroxybenzyl Ketoprofen [periplasm] | several | - | - | -
4-Hydroxy Levamisole Glucuronide diffusion extracellular to periplasm | 4-Hydroxy Levamisole Glucuronide [extracellular space] <=> 4-Hydroxy Levamisole Glucuronide [periplasm] | several | - | - | -
Glucuronate transport in via proton symport 4-Hydroxy Levamisole Glucuronide, periplasmatic | 4-Hydroxy Levamisole Glucuronide [periplasm] + proton [periplasm] => 4-Hydroxy Levamisole Glucuronide [cytosol] + proton [cytosol] | several | - | - | -
beta-glucuronidase reaction product export 4-Hydroxy Levamisole (M1), periplasmatic | 4-Hydroxy Levamisole (M1) [cytosol] => 4-Hydroxy Levamisole (M1) [periplasm] | several | - | - | -
4-Hydroxy Levamisole (M1) diffusion extracellular to periplasm | 4-Hydroxy Levamisole (M1) [extracellular space] <=> 4-Hydroxy Levamisole (M1) [periplasm] | several | - | - | -
4-Hydroxymethamphetamine Glucuronide diffusion extracellular to periplasm | 4-Hydroxymethamphetamine Glucuronide [extracellular space] <=> 4-Hydroxymethamphetamine Glucuronide [periplasm] | several | - | - | -
Glucuronate transport in via proton symport 4-Hydroxymethamphetamine Glucuronide, periplasmatic | 4-Hydroxymethamphetamine Glucuronide [periplasm] + proton [periplasm] => 4-Hydroxymethamphetamine Glucuronide [cytosol] + proton [cytosol] | several | - | - | -
beta-glucuronidase reaction product export 4-Hydroxymethamphetamine, periplasmatic | 4-Hydroxymethamphetamine [cytosol] => 4-Hydroxymethamphetamine [periplasm] | several | - | - | -
4-Hydroxymethamphetamine diffusion extracellular to periplasm | 4-Hydroxymethamphetamine [extracellular space] <=> 4-Hydroxymethamphetamine [periplasm] | several | - | - | -
4-Hydroxypropranolol Glucuronide diffusion extracellular to periplasm | 4-Hydroxypropranolol Glucuronide [extracellular space] <=> 4-Hydroxypropranolol Glucuronide [periplasm] | several | - | - | -
Glucuronate transport in via proton symport 4-Hydroxypropranolol Glucuronide, periplasmatic | 4-Hydroxypropranolol Glucuronide [periplasm] + proton [periplasm] => 4-Hydroxypropranolol Glucuronide [cytosol] + proton [cytosol] | several | - | - | -
beta-glucuronidase reaction product export 4-Hydroxypropanolol, periplasmatic | 4-Hydroxypropanolol [cytosol] => 4-Hydroxypropanolol [periplasm] | several | - | - | -
4-Hydroxypropanolol diffusion extracellular to periplasm | 4-Hydroxypropanolol [extracellular space] <=> 4-Hydroxypropanolol [periplasm] | several | - | - | -
4-Hydroxy Triazolam Glucuronide diffusion extracellular to periplasm | 4-Hydroxy Triazolam Glucuronide [extracellular space] <=> 4-Hydroxy Triazolam Glucuronide [periplasm] | several | - | - | -
Glucuronate transport in via proton symport 4-Hydroxy Triazolam Glucuronide, periplasmatic | 4-Hydroxy Triazolam Glucuronide [periplasm] + proton [periplasm] => 4-Hydroxy Triazolam Glucuronide [cytosol] + proton [cytosol] | several | - | - | -
beta-glucuronidase reaction product export 4-Hydroxytriazolam, periplasmatic | 4-Hydroxytriazolam [cytosol] => 4-Hydroxytriazolam [periplasm] | several | - | - | -
4-Hydroxytriazolam diffusion extracellular to periplasm | 4-Hydroxytriazolam [extracellular space] <=> 4-Hydroxytriazolam [periplasm] | several | - | - | -
4-Hydroxyvoriconazole Glucuronide diffusion extracellular to periplasm | 4-Hydroxyvoriconazole Glucuronide [extracellular space] <=> 4-Hydroxyvoriconazole Glucuronide [periplasm] | several | - | - | -
Glucuronate transport in via proton symport 4-Hydroxyvoriconazole Glucuronide, periplasmatic | 4-Hydroxyvoriconazole Glucuronide [periplasm] + proton [periplasm] => 4-Hydroxyvoriconazole Glucuronide [cytosol] + proton [cytosol] | several | - | - | -
beta-glucuronidase reaction product export 4-Hydroxyvoriconazole, periplasmatic | 4-Hydroxyvoriconazole [cytosol] => 4-Hydroxyvoriconazole [periplasm] | several | - | - | -
4-Hydroxyvoriconazole diffusion extracellular to periplasm | 4-Hydroxyvoriconazole [extracellular space] <=> 4-Hydroxyvoriconazole [periplasm] | several | - | - | -
5-aminosalicylic acid (Mesalamine) diffusion extracellular to periplasm | 5-Aminosalicylic Acid (Mesalamine) [extracellular space] <=> 5-Aminosalicylic Acid (Mesalamine) [periplasm] | several | - | - | -
5-aminosalicylic acid permease, periplasmatic | 5-Aminosalicylic Acid (Mesalamine) [periplasm] <=> 5-Aminosalicylic Acid (Mesalamine) [cytosol] | several | - | - | -
5-Fluorouracil diffusion extracellular to periplasm | 5-Fluorouracil [extracellular space] <=> 5-Fluorouracil [periplasm] | several | - | - | -
5-Fluorouracil transport via Faciliated Diffusion, periplasmatic | 5-Fluorouracil [periplasm] <=> 5-Fluorouracil [cytosol] | several | - | - | -
5-Methylthioadenosine diffusion extracellular to periplasm | 5-Methylthioadenosine [extracellular space] <=> 5-Methylthioadenosine [periplasm] | several | - | - | -
Transport of 5-S-Methyl-5-Thioadenosine, periplasmatic | 5-Methylthioadenosine [periplasm] <=> 5-Methylthioadenosine [cytosol] | several | - | - | -
5-hydroxy-fluvastatin-glucuronide diffusion extracellular to periplasm | 5-hydroxy-fluvastatin-glucuronide [extracellular space] <=> 5-hydroxy-fluvastatin-glucuronide [periplasm] | several | - | - | -
Glucuronate transport in via proton symport 5-hydroxy-fluvastatin-glucuronide, periplasmatic | 5-hydroxy-fluvastatin-glucuronide [periplasm] + proton [periplasm] => 5-hydroxy-fluvastatin-glucuronide [cytosol] + proton [cytosol] | several | - | - | -
beta-glucuronidase reaction product export 5-hydroxy-fluvastatin, periplasmatic | 5-hydroxy-fluvastatin [cytosol] => 5-hydroxy-fluvastatin [periplasm] | several | - | - | -
5-hydroxy-fluvastatin diffusion extracellular to periplasm | 5-hydroxy-fluvastatin [extracellular space] <=> 5-hydroxy-fluvastatin [periplasm] | several | - | - | -
5-Hydroxy-Sulfapyridine-O-Glucuronide diffusion extracellular to periplasm | 5-Hydroxy-Sulfapyridine-O-Glucuronide [extracellular space] <=> 5-Hydroxy-Sulfapyridine-O-Glucuronide [periplasm] | several | - | - | -
Glucuronate transport in via proton symport 5-Hydroxy-Sulfapyridine-O-Glucuronide, periplasmatic | 5-Hydroxy-Sulfapyridine-O-Glucuronide [periplasm] + proton [periplasm] => 5-Hydroxy-Sulfapyridine-O-Glucuronide [cytosol] + proton [cytosol] | several | - | - | -
beta-glucuronidase reaction product export 5-Hydroxy-Sulfapyridine, periplasmatic | 5-Hydroxy-Sulfapyridine [cytosol] => 5-Hydroxy-Sulfapyridine [periplasm] | several | - | - | -
5-Hydroxy-Sulfapyridine diffusion extracellular to periplasm | 5-Hydroxy-Sulfapyridine [extracellular space] <=> 5-Hydroxy-Sulfapyridine [periplasm] | several | - | - | -
6-beta-OH-gliclazide-glucuronide diffusion extracellular to periplasm | 6-beta-OH-gliclazide-glucuronide [extracellular space] <=> 6-beta-OH-gliclazide-glucuronide [periplasm] | several | - | - | -
Glucuronate transport in via proton symport 6-beta-OH-gliclazide-glucuronide, periplasmatic | 6-beta-OH-gliclazide-glucuronide [periplasm] + proton [periplasm] => 6-beta-OH-gliclazide-glucuronide [cytosol] + proton [cytosol] | several | - | - | -
beta-glucuronidase reaction product export 6-beta-OH-gliclazide, periplasmatic | 6-beta-OH-gliclazide [cytosol] => 6-beta-OH-gliclazide [periplasm] | several | - | - | -
6-beta-OH-gliclazide diffusion extracellular to periplasm | 6-beta-OH-gliclazide [extracellular space] <=> 6-beta-OH-gliclazide [periplasm] | several | - | - | -
6-hydroxy-fluvastatin-glucuronide diffusion extracellular to periplasm | 6-hydroxy-fluvastatin-glucuronide [extracellular space] <=> 6-hydroxy-fluvastatin-glucuronide [periplasm] | several | - | - | -
Glucuronate transport in via proton symport 6-hydroxy-fluvastatin-glucuronide, periplasmatic | 6-hydroxy-fluvastatin-glucuronide [periplasm] + proton [periplasm] => 6-hydroxy-fluvastatin-glucuronide [cytosol] + proton [cytosol] | several | - | - | -
beta-glucuronidase reaction product export 6-hydroxy-fluvastatin, periplasmatic | 6-hydroxy-fluvastatin [cytosol] => 6-hydroxy-fluvastatin [periplasm] | several | - | - | -
6-hydroxy-fluvastatin diffusion extracellular to periplasm | 6-hydroxy-fluvastatin [extracellular space] <=> 6-hydroxy-fluvastatin [periplasm] | several | - | - | -
7-Aminoclonazepam diffusion extracellular to periplasm | 7-Aminoclonazepam [extracellular space] <=> 7-Aminoclonazepam [periplasm] | several | - | - | -
7-beta-OH-gliclazide-glucuronide diffusion extracellular to periplasm | 7-beta-OH-gliclazide-glucuronide [extracellular space] <=> 7-beta-OH-gliclazide-glucuronide [periplasm] | several | - | - | -
Glucuronate transport in via proton symport (in),7-beta-OH-gliclazide-glucuronide, periplasmatic | 7-beta-OH-gliclazide-glucuronide [periplasm] + proton [periplasm] => 7-beta-OH-gliclazide-glucuronide [cytosol] + proton [cytosol] | several | - | - | -
beta-glucuronidase reaction product export,7-beta-OH-gliclazide, periplasmatic | 7-beta-OH-gliclazide [cytosol] => 7-beta-OH-gliclazide [periplasm] | several | - | - | -
7-beta-OH-gliclazide diffusion extracellular to periplasm | 7-beta-OH-gliclazide [extracellular space] <=> 7-beta-OH-gliclazide [periplasm] | several | - | - | -
7-hydroxy-Efavirenz Glucuronide diffusion extracellular to periplasm | 7-hydroxy-Efavirenz Glucuronide [extracellular space] <=> 7-hydroxy-Efavirenz Glucuronide [periplasm] | several | - | - | -
Glucuronate transport in via proton symport 7-hydroxy-Efavirenz Glucuronide, periplasmatic | 7-hydroxy-Efavirenz Glucuronide [periplasm] + proton [periplasm] => 7-hydroxy-Efavirenz Glucuronide [cytosol] + proton [cytosol] | several | - | - | -
beta-glucuronidase reaction product export 7-hydroxy-Efavirenz, periplasmatic | 7-hydroxy-Efavirenz [cytosol] => 7-hydroxy-Efavirenz [periplasm] | several | - | - | -
7-hydroxy-Efavirenz diffusion extracellular to periplasm | 7-hydroxy-Efavirenz [extracellular space] <=> 7-hydroxy-Efavirenz [periplasm] | several | - | - | -
8,14-Dihydroxyefavirenz Glucuronide diffusion extracellular to periplasm | 8,14-Dihydroxyefavirenz Glucuronide [extracellular space] <=> 8,14-Dihydroxyefavirenz Glucuronide [periplasm] | several | - | - | -
Glucuronate transport in via proton symport 8 14-Dihydroxyefavirenz Glucuronide, periplasmatic | 8,14-Dihydroxyefavirenz Glucuronide [periplasm] + proton [periplasm] => 8,14-Dihydroxyefavirenz Glucuronide [cytosol] + proton [cytosol] | several | - | - | -
beta-glucuronidase reaction product export 8 14-Dihydroxyefavirenz, periplasmatic | 8,14-Dihydroxyefavirenz [cytosol] => 8,14-Dihydroxyefavirenz [periplasm] | several | - | - | -
8,14-Dihydroxyefavirenz diffusion extracellular to periplasm | 8,14-Dihydroxyefavirenz [extracellular space] <=> 8,14-Dihydroxyefavirenz [periplasm] | several | - | - | -
8-hydroxy-Efavirenz Glucuronide diffusion extracellular to periplasm | 8-hydroxy-Efavirenz Glucuronide [extracellular space] <=> 8-hydroxy-Efavirenz Glucuronide [periplasm] | several | - | - | -
Glucuronate transport in via proton symport 8-hydroxy-Efavirenz Glucuronide, periplasmatic | 8-hydroxy-Efavirenz Glucuronide [periplasm] + proton [periplasm] => 8-hydroxy-Efavirenz Glucuronide [cytosol] + proton [cytosol] | several | - | - | -
beta-glucuronidase reaction product export 8-hydroxy-Efavirenz, periplasmatic | 8-hydroxy-Efavirenz [cytosol] => 8-hydroxy-Efavirenz [periplasm] | several | - | - | -
8-hydroxy-Efavirenz diffusion extracellular to periplasm | 8-hydroxy-Efavirenz [extracellular space] <=> 8-hydroxy-Efavirenz [periplasm] | several | - | - | -
N-Acetyl-5-Aminosalicylic Acid permease, periplasmatic | N-Acetyl-5-Aminosalicylic Acid [cytosol] <=> N-Acetyl-5-Aminosalicylic Acid [periplasm] | several | - | - | -
N-Acetyl-5-Aminosalicylic Acid diffusion extracellular to periplasm | N-Acetyl-5-Aminosalicylic Acid [extracellular space] <=> N-Acetyl-5-Aminosalicylic Acid [periplasm] | several | - | - | -
acetaldehyde diffusion extracellular to periplasm | Acetaldehyde [extracellular space] <=> Acetaldehyde [periplasm] | several | - | - | -
Acetaldehyde Reversible Transport, periplasmatic | Acetaldehyde [periplasm] <=> Acetaldehyde [cytosol] | several | - | - | -
N-acetyl-D-glucosamine diffusion extracellular to periplasm | N-acetyl-D-glucosamine [extracellular space] <=> N-acetyl-D-glucosamine [periplasm] | several | - | - | -
N-Acetyl-D-glucosamine transport via PEP:Pyr PTS, periplasmatic | N-acetyl-D-glucosamine [periplasm] + Phosphoenolpyruvate [cytosol] => N-acetyl-D-glucosamine 6-phosphate(2-) [cytosol] + Pyruvate [cytosol] | several | - | - | -
N-Acetylisoniazid permease, periplasmatic | N-Acetylisoniazid [cytosol] <=> N-Acetylisoniazid [periplasm] | several | - | - | -
N-Acetylisoniazid diffusion extracellular to periplasm | N-Acetylisoniazid [extracellular space] <=> N-Acetylisoniazid [periplasm] | several | - | - | -
Acetaminophen glucuronide diffusion extracellular to periplasm | Acetaminophen glucuronide [extracellular space] <=> Acetaminophen glucuronide [periplasm] | several | - | - | -
Glucuronate transport in via proton symport Acetaminophen glucuronide, periplasmatic | Acetaminophen glucuronide [periplasm] + proton [periplasm] => Acetaminophen glucuronide [cytosol] + proton [cytosol] | several | - | - | -
Acetaminophen Glucuronide diffusion extracellular to periplasm | Acetaminophen Glucuronide [extracellular space] <=> Acetaminophen Glucuronide [periplasm] | several | - | - | -
Glucuronate transport in via proton symport Acetaminophen Glucuronide, periplasmatic | Acetaminophen Glucuronide [periplasm] + proton [periplasm] => Acetaminophen Glucuronide [cytosol] + proton [cytosol] | several | - | - | -
beta-glucuronidase reaction product export Acetaminophen, periplasmatic | acetaminophen/ paracetamol [cytosol] => acetaminophen/ paracetamol [periplasm] | several | - | - | -
acetaminophen/ paracetamol diffusion extracellular to periplasm | acetaminophen/ paracetamol [extracellular space] <=> acetaminophen/ paracetamol [periplasm] | several | - | - | -
N-acetylneuraminate diffusion extracellular to periplasm | N-acetylneuraminate [extracellular space] <=> N-acetylneuraminate [periplasm] | several | - | - | -
N-acetylneuraminic acid uptake via ABC transporter, periplasmatic | N-acetylneuraminate [periplasm] + ATP [cytosol] + Water [cytosol] => N-acetylneuraminate [cytosol] + ADP [cytosol] + proton [cytosol] + hydrogenphosphate [cytosol] | several | - | - | -
Acetyl 4-Aminobenzoylglycine Glucuronide diffusion extracellular to periplasm | Acetyl 4-Aminobenzoylglycine Glucuronide [extracellular space] <=> Acetyl 4-Aminobenzoylglycine Glucuronide [periplasm] | several | - | - | -
Glucuronate transport in via proton symport Acetyl 4-Aminobenzoylglycine Glucuronide, periplasmatic | Acetyl 4-Aminobenzoylglycine Glucuronide [periplasm] + proton [periplasm] => Acetyl 4-Aminobenzoylglycine Glucuronide [cytosol] + proton [cytosol] | several | - | - | -
beta-glucuronidase reaction product export Acetyl 4-Aminobenzoylglycine, periplasmatic | Acetyl 4-Aminobenzoylglycine [cytosol] => Acetyl 4-Aminobenzoylglycine [periplasm] | several | - | - | -
Acetyl 4-Aminobenzoylglycine diffusion extracellular to periplasm | Acetyl 4-Aminobenzoylglycine [extracellular space] <=> Acetyl 4-Aminobenzoylglycine [periplasm] | several | - | - | -
acetate diffusion extracellular to periplasm | Acetate [extracellular space] <=> Acetate [periplasm] | several | - | - | -
acetate transporter, periplasmatic | Acetate [periplasm] <=> Acetate [cytosol] | several | - | - | -
Adenosine diffusion extracellular to periplasm | Adenosine [extracellular space] <=> Adenosine [periplasm] | several | - | - | -
Adenosine Transport Cnt3, periplasmatic | Adenosine [periplasm] + proton [periplasm] <=> Adenosine [cytosol] + proton [cytosol] | several | - | - | -
Adenosylcobalamin diffusion extracellular to periplasm | Adenosylcobalamin [extracellular space] <=> Adenosylcobalamin [periplasm] | several | - | - | -
2-Oxoglutarate diffusion extracellular to periplasm | 2-Oxoglutarate [extracellular space] <=> 2-Oxoglutarate [periplasm] | several | - | - | -
2-oxoglutarate reversible transport via symport, periplasmatic | 2-Oxoglutarate [periplasm] + proton [periplasm] <=> 2-Oxoglutarate [cytosol] + proton [cytosol] | several | - | - | -
L-alanyl-L-aspartate diffusion extracellular to periplasm | L-alanyl-L-aspartate [extracellular space] <=> L-alanyl-L-aspartate [periplasm] | several | - | - | -

Subsystem: Transport, periplasmatic